Dorea formicigenerans ATCC 27755 (cgj-tang/MAMBO_MCMC_run): Vitamins and Cofactor Biosynthesis
Organism: Dorea formicigenerans ATCC 27755
8 reactions and 8 genes.
The model file names no subsystems; reactions are grouped by the subsystem or pathway that their identifiers have in BiGG, VMH, KEGG or MetaCyc, so a group may be only a fragment of its pathway.

1. adenosylcobinamide-phosphate synthase, EC 6.3.1.10
   adenosyl-cobyric acid + 1-Aminopropan-2-ol + ATP -> Adenosyl cobinamide + ADP + proton + hydrogenphosphate  (cytosol)
   Genes: g.1356.peg.1260 [g49]

2. adenosylcobinamide-phosphate synthase, EC 6.3.1.10
   adenosyl-cobyric acid + D-1-Aminopropan-2-ol O-phosphate + ATP -> Adenosyl cobinamide phosphate + ADP + proton + hydrogenphosphate  (cytosol)
   Genes: 411461.4.peg.2088 [g50]

3. precorrin-4 C11-methyltransferase, EC 2.1.1.133
   S-Adenosyl-L-methionine + cobalt-precorrin 4 -> S-Adenosyl-L-homocysteine + cobalt-precorrin 5 + proton  (cytosol)
   Genes: g.1356.peg.1801 [g177]

4. precorrin-6Y C5,15-methyltransferase (decarboxylating), EC 2.1.1.132
   2 S-Adenosyl-L-methionine + cobalt-dihydro-precorrin 6 -> 2 S-Adenosyl-L-homocysteine + carbon dioxide + cobalt-precorrin 8 + proton  (cytosol)
   Genes: 411461.4.peg.2095 [g178]

5. precorrin-8X methylmutase, EC 5.4.1.2
   cobalt-precorrin 8 <-> Cobyrinate  (cytosol)
   Genes: 411461.4.peg.2085 [g179]

6. Cob(II)yrinate a,c-diamide synthase (glutamine-hydrolysing), EC 6.3.1.-
   2 ATP + Cobyrinate + 2 L-glutamine + Water -> 2 ADP + Cob(II)yrinate a,c diamide + 2 L-glutamate(1-) + proton + Diphosphate  (cytosol)
   Genes: 411461.4.peg.2094 [g186]

7. cob(II)yrinic acid a,c-diamide reductase, EC 1.16.8.1
   2 Cob(II)yrinate a,c diamide + Nicotinamide adenine dinucleotide - reduced -> 2 Cob(I)yrinate a,c diamide + proton + Nicotinamide adenine dinucleotide  (cytosol)
   Genes: 411461.4.peg.1117 [g185]

8. sirohydrochlorin cobaltochelatase, EC 4.99.1.3
   Co2+ + dihydrosirohydrochlorin -> cobalt-precorrin 2 + 3 proton  (cytosol)
   Genes: 411461.4.peg.2337 [g546]

Genes: g.1356.peg.1260, 411461.4.peg.2088, g.1356.peg.1801, 411461.4.peg.2095, 411461.4.peg.2085, 411461.4.peg.1117, 411461.4.peg.2094, 411461.4.peg.2337